One subsystem of ecModel_batch (SysBioChalmers/EnzymeConstrained_humanModels), a genome-scale metabolic model of Homo sapiens: 12 reactions and 15 genes.
The model file names no subsystems; reactions are grouped by the subsystem or pathway that their identifiers have in BiGG, VMH, KEGG or MetaCyc, so a group may be only a fragment of its pathway.

reaction | equation | compartment | EC | gene rule | PMID
(arm) | heptadecanoyl-CoA + malonyl-CoA → pmet_HMR_2259 | cytosol | - | ELOVL5 or ELOVL1 or ELOVL4 or ELOVL3 or ELOVL7 or ELOVL6 or ELOVL2 | -
(No1) | 3-oxononadecanoyl-CoA [cytosol] + H+ [cytosol] + NADPH [cytosol] + 4.78927e-05 prot_Q53GQ0 [extracellular] → 3-hydroxynonadecanoyl-CoA [cytosol] + NADP+ [cytosol] | several | - | HSD17B12 | -
(arm) | 3-hydroxynonadecanoyl-CoA → pmet_HMR_2261 | cytosol | - | HACD3 or HIGD2A or HACD1 or HACD4 or HACD2 | -
(arm) | (2E)-nonadecenoyl-CoA + H+ + NADPH → pmet_HMR_2262 | cytosol | - | TECR or TECRL | -
(arm) | malonyl-CoA + nonadecanoyl-CoA → pmet_HMR_2263 | cytosol | - | ELOVL5 or ELOVL1 or ELOVL4 or ELOVL3 or ELOVL7 or ELOVL6 or ELOVL2 | -
(No1) | 3-oxoheneicosanoyl-CoA [cytosol] + H+ [cytosol] + NADPH [cytosol] + 4.78927e-05 prot_Q53GQ0 [extracellular] → 3-hydroxyheneicosanoyl-CoA [cytosol] + NADP+ [cytosol] | several | - | HSD17B12 | -
(arm) | 3-hydroxyheneicosanoyl-CoA → pmet_HMR_2265 | cytosol | - | HACD3 or HIGD2A or HACD1 or HACD4 or HACD2 | -
(arm) | (2E)-heneicosenoyl-CoA + H+ + NADPH → pmet_HMR_2266 | cytosol | - | TECR or TECRL | -
(arm) | heneicosanoyl-CoA + malonyl-CoA → pmet_HMR_2267 | cytosol | - | ELOVL5 or ELOVL1 or ELOVL4 or ELOVL3 or ELOVL7 or ELOVL6 or ELOVL2 | -
(No1) | 3-oxotricosanoyl-CoA [cytosol] + H+ [cytosol] + NADPH [cytosol] + 4.78927e-05 prot_Q53GQ0 [extracellular] → 3-hydroxytricosanoyl-CoA [cytosol] + NADP+ [cytosol] | several | - | HSD17B12 | -
(arm) | 3-hydroxytricosanoyl-CoA → pmet_HMR_2269 | cytosol | - | HACD3 or HIGD2A or HACD1 or HACD4 or HACD2 | -
(No1) | (2E)-tricosenoyl-CoA [cytosol] + H+ [cytosol] + NADPH [cytosol] + 0.00162443 prot_Q9NZ01 [extracellular] → NADP+ [cytosol] + tricosanoyl-CoA [cytosol] | several | - | TECR | -

Subsystem: Fatty acid elongation (odd-chain)